bg11-EX_photon_e:95.61-wt_39Context_Model (extrevaro/e-merlin): Amino Acid Metabolism
Organism: an organism or community that the file does not name
3 reactions and 3 genes.
The model file names no subsystems; reactions are grouped by the subsystem or pathway that their identifiers have in BiGG, VMH, KEGG or MetaCyc, so a group may be only a fragment of its pathway.

- H+ + Nicotinamide adenine dinucleotide - reduced + Pyruvate + Ammonium → H2O + Nicotinamide adenine dinucleotide + L-Alanine in the cytosol. L-alanine dehydrogenase (EC 1.4.1.1), encoded by SGL_RS02960.
- H2O + Nicotinamide adenine dinucleotide + L-Glutamate 5-semialdehyde → 2 H+ + Nicotinamide adenine dinucleotide - reduced + L-Glutamate in the cytosol. PUTA3 (EC 1.2.1.88, 1.5.1.12), encoded by SGL_RS11170.
- L-Glutamate + N2-Acetyl-L-ornithine ⇌ N-Acetyl-L-glutamate + Ornithine in the cytosol. Ornithine transacetylase (EC 2.3.1.35), encoded by SGL_RS10330.